One subsystem of KBase model GCF_000018865.1, a genome-scale metabolic model of Chloroflexus aurantiacus J-10-fl: 10 reactions and 1 gene.
The model file names no subsystems; reactions are grouped by the subsystem or pathway that their identifiers have in BiGG, VMH, KEGG or MetaCyc, so a group may be only a fragment of its pathway.

1. LPS heptose kinase I (LPS core synthesis)
   ATP + heptosyl-heptosyl-kdo2-lipidA => ADP + 4 H+ + phospho-heptosyl-heptosyl-kdo2-lipidA  (cytosol)

2. heptosyltransferase III (LPS core synthesis)
   ADP-L-glycero-D-manno-heptose + phospho-heptosyl-heptosyl-kdo2-lipidA <=> ADP + heptosyl-phospho-heptosyl-heptosyl-kdo2-lipidA  (cytosol)
   Genes: Caur_1960

3. LPS heptose kinase II (LPS core synthesis)
   ATP + heptosyl-phospho-heptosyl-heptosyl-kdo2-lipidA => ADP + H+ + phospho-heptosyl-phospho-heptosyl-heptosyl-kdo2-lipidA  (cytosol)

4. 3-deoxy-D-manno-octulosonic acid transferase III (LPS core biosynthesis)
   CMP-KDO + phospho-heptosyl-phospho-heptosyl-heptosyl-kdo2-lipidA => CMP + H+ + kdo-phospho-heptosyl-phospho-heptosyl-heptosyl-kdo2-lipidA  (cytosol)

5. rhamnosyltransferase I (LPS core biosynthesis)
   4 H+ + dTDP-rhamnose + kdo-phospho-heptosyl-phospho-heptosyl-heptosyl-kdo2-lipidA => dTDP + inner core oligosaccharide lipid A  (cytosol)

6. glucosyltransferase I (LPS core synthesis)
   UDP-glucose + inner core oligosaccharide lipid A => UDP + 4 H+ + glucosyl-inner core oligosaccharide lipid A  (cytosol)

7. galactosyltransferase I (LPS core synthesis)
   UDP-glucose + glucosyl-inner core oligosaccharide lipid A => UDP + galactosyl-glucosyl-inner core oligosaccharide lipid A  (cytosol)

8. glucosyltransferase II (LPS core synthesis)
   UDP-glucose + galactosyl-glucosyl-inner core oligosaccharide lipid A => UDP + glucosyl-galactosyl-glucosyl-inner core oligosaccharide lipid A  (cytosol)

9. glucosyltransferase III (LPS core synthesis)
   UDP-glucose + glucosyl-galactosyl-glucosyl-inner core oligosaccharide lipid A => UDP + glucosyl-glucosyl-galactosyl-glucosyl-inner core oligosaccharide lipid A  (cytosol)

10. heptosyltransferase IV (LPS core synthesis)
   ADP-L-glycero-D-manno-heptose + glucosyl-glucosyl-galactosyl-glucosyl-inner core oligosaccharide lipid A => ADP + core oligosaccharide lipid A  (cytosol)

Subsystem: Lipopolysaccharide Biosynthesis / Recycling